One subsystem of Path2Models BMID000000141655, a genome-scale metabolic model of Desulforudis audaxviator (strain MP104C): 25 reactions and 18 genes.
The model assigns no subsystems; reactions are grouped by the KEGG pathway of their KEGG reaction, so a group may be only a fragment of its pathway. Arrows are two-way because the pipeline did not curate directions.

1. UDP-glucose 4-epimerase, EC 5.1.3.2
   UDP-D-glucose(2-) ⇌ UDP-alpha-D-galactose  (intracellular)
   Genes: Daud_1657
   KEGG R00291

2. UDP-glucose:alpha-D-galactose-1-phosphate uridylyltransferase, EC 2.7.7.12
   alpha-D-galactose 1-phosphate(2-) + UDP-D-glucose(2-) ⇌ alpha-D-glucose 1-phosphate(2-) + UDP-alpha-D-galactose  (intracellular)
   Genes: Daud_1323
   KEGG R00955

3. UTP:alpha-D-glucose-1-phosphate uridylyltransferase, EC 2.7.7.9
   H(+) + diphosphate(3-) + UDP-D-glucose(2-) ⇌ H(+) + UTP (3-) + alpha-D-glucose 1-phosphate(2-)  (intracellular)
   Genes: Daud_2091
   KEGG R00289

4. UTP:N-acetyl-alpha-D-glucosamine-1-phosphate uridylyltransferase, EC 2.7.7.23
   H(+) + diphosphate(3-) + UDP-N-acetyl-alpha-D-glucosamine(2-) ⇌ H(+) + UTP (3-) + N-acetyl-alpha-D-glucosamine 1-phosphate(2-)  (intracellular)
   Genes: Daud_0068
   KEGG R00416

5. Acetyl-CoA:D-glucosamine-1-phosphate N-acetyltransferase, EC 2.3.1.157
   H(+) + CoA + N-acetyl-alpha-D-glucosamine 1-phosphate(2-) ⇌ acetyl-CoA(4-) + alpha-D-glucosamine 1-phosphate(1-)  (intracellular)
   Genes: Daud_0068
   KEGG R05332

6. D-Glucosamine 1-phosphate 1,6-phosphomutase, EC 5.4.2.10, 5.4.2.2
   alpha-D-glucosamine 1-phosphate(1-) ⇌ 2-ammonio-2-deoxy-D-glucopyranose 6-phosphate(1-)  (intracellular)
   Genes: Daud_0359
   KEGG R02060

7. L-glutamine:D-fructose-6-phosphate isomerase (deaminating), EC 2.6.1.16
   L-glutamine zwitterion + beta-D-fructofuranose 6-phosphate(2-) ⇌ 2-ammonio-2-deoxy-D-glucopyranose 6-phosphate(1-) + L-glutamate  (intracellular)
   Genes: Daud_0360 or Daud_0098
   KEGG R00768

8. D-glucosamine-6-phosphate aminohydrolase (ketol isomerizing), EC 3.5.99.6
   H2O + 2-ammonio-2-deoxy-D-glucopyranose 6-phosphate(1-) ⇌ NH4(+) + beta-D-fructofuranose 6-phosphate(2-)  (intracellular)
   Genes: Daud_0098 or Daud_0360
   KEGG R00765

9. alpha-D-Glucose 6-phosphate ketol-isomerase, EC 5.3.1.9
   beta-D-fructofuranose 6-phosphate(2-) ⇌ alpha-D-glucose 6-phosphate(2-)  (intracellular)
   Genes: Daud_0299
   KEGG R02740

10. ATP:alpha-D-glucose 6-phosphotransferase, EC 2.7.1.1, 2.7.1.2
   H(+) + alpha-D-glucose 6-phosphate(2-) + ADP ⇌ ATP + alpha-D-glucose  (intracellular)
   Genes: Daud_0297
   KEGG R01786

11. Polyphosphate:D-glucose 6-phosphotransferase, EC 2.7.1.63
   an oligophosphate + alpha-D-glucose ⇌ an oligophosphate + alpha-D-glucose 6-phosphate(2-)  (intracellular)
   Genes: Daud_0297
   KEGG R02189

12. D-mannose-6-phosphate aldose-ketose-isomerase, EC 5.3.1.8
   beta-D-fructofuranose 6-phosphate(2-) ⇌ D-mannopyranose 6-phosphate(2-)  (intracellular)
   Genes: Daud_0299
   KEGG R00772, R01819

13. D-mannose 6-phosphate 1,6-phosphomutase, EC 5.4.2.8
   alpha-D-mannose 1-phosphate(2-) ⇌ D-mannopyranose 6-phosphate(2-)  (intracellular)
   Genes: Daud_0863 or Daud_1040
   KEGG R01818

14. UTP:alpha-D-galactose-1-phosphate uridylyltransferase, EC 2.7.7.10
   H(+) + diphosphate(3-) + UDP-alpha-D-galactose ⇌ H(+) + UTP (3-) + alpha-D-galactose 1-phosphate(2-)  (intracellular)
   Genes: Daud_1323
   KEGG R00502

15. UDP-N-acetyl-D-glucosamine 2-epimerase, EC 3.2.1.-, 3.2.1.183, 5.1.3.14
   H2O + UDP-N-acetyl-alpha-D-glucosamine(2-) ⇌ H(+) + UDP + N-acetyl-alpha-D-mannosamine  (intracellular)
   Genes: Daud_2146
   KEGG R00414

16. phosphoenolpyruvate:N-acetyl-D-mannosamine C-(1-carboxyvinyl)transferase (phosphate-hydrolysing, 2-carboxy-2-oxoethyl-forming), EC 2.5.1.56, 4.1.3.19
   H2O + N-acetyl-alpha-D-mannosamine + phosphoenolpyruvate ⇌ N-acetylneuraminate + phosphate  (intracellular)
   Genes: Daud_0019 or Daud_1772
   KEGG R01804

17. CTP:N-acetylneuraminate cytidylyltransferase, EC 2.7.7.43
   H(+) + diphosphate(3-) + CMP-N-acetyl-beta-neuraminate ⇌ N-acetylneuraminate + CTP(3-)  (intracellular)
   Genes: Daud_0021
   KEGG R01117

18. CTP:N-glycoloylneuraminate cytidylyltransferase, EC 2.7.7.43
   H(+) + diphosphate(3-) + CMP-N-glycoloyl-beta-neuraminate(2-) ⇌ N-glycoloylneuraminate + CTP(3-)  (intracellular)
   Genes: Daud_0021
   KEGG R04215

19. UDP-N-acetyl-D-glucosamine 2-epimerase, EC 5.1.3.14
   UDP-N-acetyl-alpha-D-glucosamine(2-) ⇌ UDP-N-acetyl-alpha-D-mannosamine  (intracellular)
   Genes: Daud_2146
   KEGG R00420

20. Phosphoenolpyruvate:UDP-N-acetyl-D-glucosamine 1-carboxyvinyl-transferase, EC 2.5.1.7
   UDP-N-acetyl-alpha-D-glucosamine(2-) + phosphoenolpyruvate ⇌ UDP-N-acetyl-3-O-(1-carboxylatovinyl)-alpha-D-glucosamine + phosphate  (intracellular)
   Genes: Daud_1433 or Daud_2202
   KEGG R00660

21. UDP-N-acetylmuramate:NADP+ oxidoreductase, EC 1.1.1.158
   H(+) + NADH(2-) + UDP-N-acetyl-3-O-(1-carboxylatovinyl)-alpha-D-glucosamine ⇌ UDP-N-acetyl-alpha-D-muramate + NAD(+)  (intracellular)
   Genes: Daud_1434
   KEGG R03191

22. UDP-N-acetylmuramate:NADP+ oxidoreductase, EC 1.1.1.158
   H(+) + UDP-N-acetyl-3-O-(1-carboxylatovinyl)-alpha-D-glucosamine + NADPH ⇌ NADP(+) + UDP-N-acetyl-alpha-D-muramate  (intracellular)
   Genes: Daud_1434
   KEGG R03192

23. phosphoenolpyruvate:N-acetyl-D-mannosamine-6-phosphate C-(1-carboxyvinyl)transferase (phosphate-hydrolysing, 2-carboxy-2-oxoethyl-forming), EC 2.5.1.56, 2.5.1.57
   N-acetyl-D-mannosamine-6-phosphate + H2O + phosphoenolpyruvate ⇌ N-acetylneuraminate-9-phosphate + phosphate  (intracellular)
   Genes: Daud_0019 or Daud_1772
   KEGG R04435

24. GTP:alpha-D-mannose-1-phosphate guanylyltransferase, EC 2.7.7.13
   H(+) + GTP + alpha-D-mannose 1-phosphate(2-) ⇌ diphosphate(3-) + GDP-alpha-D-mannose  (intracellular)
   Genes: Daud_1040
   KEGG R00885

25. GDP:D-mannose-1-phosphate guanylyltransferase, EC 2.7.7.22
   H(+) + GDP-alpha-D-mannose + phosphate ⇌ H(+) + GDP(2-) + alpha-D-mannose 1-phosphate(2-)  (intracellular)
   Genes: Daud_1040
   KEGG R00883

Subsystem: Amino sugar and nucleotide sugar metabolism